One carbon pool by folate in an organism or community that the file does not name
Subsystem of MEint2297 (celawson87/reverseEcology), a genome-scale metabolic model of an organism or community that the file does not name. It holds 5 reactions and 5 genes.
The model file names no subsystems; reactions are grouped by the subsystem or pathway that their identifiers have in BiGG, VMH, KEGG or MetaCyc, so a group may be only a fragment of its pathway.

- NADP + 5-Methyltetrahydrofolate <-> H+ + 5-10-Methylenetetrahydrofolate + NADPH in the cytosol. 5-methyltetrahydrofolate:NADP+ oxidoreductase (EC 1.5.1.20), encoded by MEint2297_CDS_2150.
- NAD + 5-Methyltetrahydrofolate <-> H+ + 5-10-Methylenetetrahydrofolate + NADH in the cytosol. 5-methyltetrahydrofolate:NAD+ oxidoreductase (EC 1.5.1.20), encoded by MEint2297_CDS_2150.
- NADP + 5-10-Methylenetetrahydrofolate <-> 5-10-Methenyltetrahydrofolate + NADPH in the cytosol. 5,10-methylenetetrahydrofolate:NADP+ oxidoreductase (EC 1.5.1.5), encoded by (MEint2297_CDS_2694 or MEint2297_CDS_2200) and (MEint2297_CDS_2694 or MEint2297_CDS_2200).
- H2O + 5-10-Methenyltetrahydrofolate <-> H+ + 10-Formyltetrahydrofolate in the cytosol. 5,10-Methenyltetrahydrofolate 5-hydrolase(decyclizing) (EC 3.5.4.9), encoded by (MEint2297_CDS_2694 or MEint2297_CDS_2200) and (MEint2297_CDS_2694 or MEint2297_CDS_2200).
- ATP + 5-Formyltetrahydrofolate -> ADP + 5-10-Methenyltetrahydrofolate + Phosphate in the cytosol. 5-Formyltetrahydrofolate cyclo-ligase (ADP-forming) (EC 6.3.3.2), encoded by MEint2297_CDS_1487 or MEint2297_CDS_2526.

Genes: MEint2297_CDS_2150, MEint2297_CDS_2694, MEint2297_CDS_2200, MEint2297_CDS_1487, MEint2297_CDS_2526